Nucleotide salvage pathway in Salmonella enterica subsp enterica serovar Enteritidis str CVM 81 2490
Subsystem of AGORA2 Salmonella enterica subsp enterica serovar Enteritidis str CVM 81 2490, a genome-scale metabolic model of Salmonella enterica subsp enterica serovar Enteritidis str CVM 81 2490, version 2.01. It holds 4 reactions and 4 genes.

reaction | equation | compartment | EC | gene rule | PMID
Adenine Phosphoribosyltransferase | Adenine + 5-Phospho-alpha-D-ribose 1-diphosphate => AMP + Diphosphate | cytosol | 2.4.2.7, 2.4.2.8 | SEEE2490_RS31400 | -
Guanine Phosphoribosyltransferase | Guanine + 5-Phospho-alpha-D-ribose 1-diphosphate => GMP + Diphosphate | cytosol | 2.4.2.22, 2.4.2.7, 2.4.2.8 | SEEE2490_RS33660 or SEEE2490_RS30575 | -
Hypoxanthine Phosphoribosyltransferase (Hypoxanthine) | Hypoxanthine + 5-Phospho-alpha-D-ribose 1-diphosphate => IMP + Diphosphate | cytosol | 2.4.2.8 | SEEE2490_RS33660 | -
uracil phosphoribosyltransferase | 5-Phospho-alpha-D-ribose 1-diphosphate + uracil => Diphosphate + UMP | cytosol | 2.4.2.9 | unknown gene and SEEE2490_RS37685 | -

Genes: SEEE2490_RS31400, SEEE2490_RS33660, SEEE2490_RS30575, SEEE2490_RS37685